One subsystem of GCA_010669225.1 (dienerlab/2026_strain_course), a genome-scale metabolic model of an organism or community that the file does not name: 15 reactions and 7 genes.

1. ATP:alpha-D-glucose-1-phosphate adenylyltransferase, EC 2.7.7.27
   ATP + Glucose-1-phosphate ⇌ PPi + ADPglucose  (cytosol)
   Genes: CP048627_1_2189

2. glycogen synthase (ADPGlc), EC 2.4.1.21
   ADPglucose + glycogen(n-1) → ADP + Glycogen  (cytosol)
   Genes: CP048627_1_2185

3. 1,4-alpha-glucan branching enzyme, EC 2.4.1.18
   Amylose ⇌ Glycogen  (cytosol)
   Genes: CP048627_1_2186

4. alpha-D-Glucose 1-phosphate 1,6-phosphomutase, EC 5.4.2.2
   Glucose-1-phosphate ⇌ D-glucose-6-phosphate  (cytosol)
   Genes: CP048627_1_2119

5. D-glucose-6-phosphate aldose-ketose-isomerase, EC 5.3.1.9
   D-glucose-6-phosphate ⇌ D-fructose-6-phosphate  (cytosol)
   Genes: CP048627_1_2118

6. beta-D-Glucose 6-phosphate ketol-isomerase, EC 5.3.1.9
   beta-D-Glucose 6-phosphate ⇌ D-fructose-6-phosphate  (cytosol)
   Genes: CP048627_1_2118

7. alpha-D-Glucose 6-phosphate ketol-isomerase, EC 5.3.1.9
   D-glucose-6-phosphate ⇌ beta-D-Glucose 6-phosphate  (cytosol)
   Genes: CP048627_1_2118

8. alpha-D-glucose 1,6-phosphomutase, EC 5.4.2.2
   Glucose-1-phosphate ⇌ beta-D-Glucose 6-phosphate  (cytosol)
   Genes: CP048627_1_2119

9. D-Ribose 1,5-phosphomutase, EC 5.4.2.7
   Ribose 1-phosphate ⇌ ribose-5-phosphate  (cytosol)
   Genes: CP048627_1_2119 or CP048627_1_517

10. alpha-D-Hexose 1-phosphate 1,6-phosphomutase, EC 5.4.2.2
   alpha-D-Hexose 1-phosphate ⇌ alpha-D-Hexose 6-phosphate  (cytosol)
   Genes: CP048627_1_2119

11. 1,4-alpha-glucan branching enzyme (glycogen -> bglycogen), EC 2.4.1.18
   branching glycogen → Glycogen  (cytosol)
   Genes: CP048627_1_2186

12. D-Ribose 1,5-phosphomutase, EC 5.4.2.7
   Ribose 1-phosphate ⇌ alpha-D-Ribose 5-phosphate  (cytosol)
   Genes: CP048627_1_2119 or CP048627_1_517

13. alpha-D-Glucose 6-phosphate ketol-isomerase, EC 5.3.1.9
   6-O-phosphonato-alpha-D-glucopyranose ⇌ 6-O-phosphonato-beta-D-fructofuranose  (cytosol)
   Genes: CP048627_1_2118

14. rxn90051_c0, EC 2.4.1.21
   H2O + 4 ATP + 4 Glucose-1-phosphate → 4 PPi + 4 ADP + glycogen(n-1)  (cytosol)
   Genes: CP048627_1_2185

15. debranching enzyme, glycogen α-1,6-glucanohydrolase, EC 3.2.1.68
   H2O + Glycogen → Maltose + Amylotriose  (extracellular space)
   Genes: CP048627_1_72

Genes: CP048627_1_2118, CP048627_1_2189, CP048627_1_2119, CP048627_1_517, CP048627_1_2186, CP048627_1_2185, CP048627_1_72

Subsystem: starch biosynthesis